Membrane Metabolism in an organism or community that the file does not name
Subsystem of NT5006 (franciscozorrilla/melanie_screen_GEMs), a genome-scale metabolic model of an organism or community that the file does not name. It holds 9 reactions.
The model file names no subsystems; reactions are grouped by the subsystem or pathway that their identifiers have in BiGG, VMH, KEGG or MetaCyc, so a group may be only a fragment of its pathway.

1. FASm220
   3 H+ + (S)-Methylmalonyl-CoA + 2 NADPH + Arachidic acid → CO2 + CoA + H2O + 2 NADP+ + Methyl behenic acid  (cytosol)

2. FASm240
   3 H+ + (S)-Methylmalonyl-CoA + 2 NADPH + Methyl behenic acid → CO2 + CoA + H2O + 2 NADP+ + Dimethyl lignoceric acid  (cytosol)

3. FASm260
   3 H+ + (S)-Methylmalonyl-CoA + 2 NADPH + Dimethyl lignoceric acid → CO2 + CoA + H2O + 2 NADP+ + Tri-methyl hexacosanoate  (cytosol)

4. FASm280
   3 H+ + (S)-Methylmalonyl-CoA + 2 NADPH + Tri-methyl hexacosanoate → CO2 + CoA + H2O + 2 NADP+ + Tetra-methyl octacosanoate  (cytosol)

5. PDIMAS
   2 H+ + 2 Tetra-methyl octacosanoate + Phthiocerol A → 2 H2O + Phthiocerol dimycocerosate A (Mtb)  (cytosol)

6. PREPTHS
   14 H+ + 2 Malonyl-CoA + 2 (S)-Methylmalonyl-CoA + 10 NADPH + Eicosanoyl-ACP (n-C20:0) → 2 CO2 + 4 CoA + 5 H2O + 10 NADP+ + Phthiocerol precursor bound ACP  (cytosol)

7. PREPHACPH
   H2O + Phthiocerol precursor bound ACP → Acyl carrier protein + H+ + Phthiocerol precursor  (cytosol)

8. PHTHDLS
   H+ + Phthiocerol precursor → CO2 + Phthiodolone  (cytosol)

9. PHTHS
   S-Adenosyl-L-methionine + NADPH + Phthiodolone → S-Adenosyl-L-homocysteine + NADP+ + Phthiocerol A  (cytosol)